Leukotriene metabolism in Homo sapiens (part 2 of 2)
Subsystem of blankName (saracardoso/Metabolic_Models), a genome-scale metabolic model of Homo sapiens. It holds 169 reactions and 205 genes.

83. MAR01161, EC 1.3.3.6
   5-oxo-12(R)-hydroxy-eicosa-(8E,10E,14Z)-trienoyl-CoA + O2 -> 5-oxo-12(R)-hydroxy-eicosa-(2E,8E,10E,14Z)-tetraenoyl-CoA + H2O2  (mitochondria)
   Genes: ACOX3 or ACOX1
   Evidence: PMID 7649996
   MetaNetX MNXR103872

84. MAR01163, EC 4.2.1.17
   5-oxo-12(R)-hydroxy-eicosa-(2E,8E,10E,14Z)-tetraenoyl-CoA + H2O -> 3(S),12(R)-dihydroxy-5-oxo-eicosa-(8E,10E,14Z)-trienoyl-CoA  (mitochondria)
   Genes: HADHA and EHHADH and ECHS1
   Evidence: PMID 7649996
   MetaNetX MNXR103876

85. MAR01165, EC 1.1.1.35, 1.1.1.211
   3(S),12(R)-dihydroxy-5-oxo-eicosa-(8E,10E,14Z)-trienoyl-CoA + NAD+ -> 3,5-dioxo-12(R)-hydroxy-eicosa-(8E,10E,14Z)-trienoyl-CoA + H+ + NADH  (mitochondria)
   Genes: HSD17B10 and HADHA and HADH
   Evidence: PMID 7649996
   MetaNetX MNXR103877

86. MAR01167, EC 2.3.1.16, 1.1.1.211
   3,5-dioxo-12(R)-hydroxy-eicosa-(8E,10E,14Z)-trienoyl-CoA + CoA -> 3-oxo-10(R)-hydroxy-octadeca-(6E,8E,12Z)-trienoyl-CoA + acetyl-CoA  (mitochondria)
   Genes: HADHA and HADHB and ACAA2
   Evidence: PMID 7649996
   MetaNetX MNXR103875

87. MAR01170, EC 3.1.2.2
   3-oxo-10(R)-hydroxy-octadeca-(6E,8E,12Z)-trienoyl-CoA + H2O -> 3-oxo-10(R)-hydroxy-octadeca-(6E,8E,12Z)-trienoate + CoA + H+  (mitochondria)
   Genes: ACOT7 or ACOT2 or BAAT or ACOT4 or ACOT1 or ACOT6
   Evidence: PMID 11673457
   MetaNetX MNXR103878

88. MAR01162, EC 1.3.3.6
   5-oxo-12(R)-hydroxy-eicosa-(8E,10E,14Z)-trienoyl-CoA + O2 -> 5-oxo-12(R)-hydroxy-eicosa-(2E,8E,10E,14Z)-tetraenoyl-CoA + H2O2  (peroxisome)
   Genes: ACOX3 or ACOX1
   Evidence: PMID 7649996
   MetaNetX MNXR103872

89. MAR01164, EC 4.2.1.17
   5-oxo-12(R)-hydroxy-eicosa-(2E,8E,10E,14Z)-tetraenoyl-CoA + H2O -> 3(S),12(R)-dihydroxy-5-oxo-eicosa-(8E,10E,14Z)-trienoyl-CoA  (peroxisome)
   Genes: HADHA and EHHADH and ECI1 and ECI2
   Evidence: PMID 7649996
   MetaNetX MNXR103876

90. MAR01166, EC 1.1.1.35, 1.1.1.211
   3(S),12(R)-dihydroxy-5-oxo-eicosa-(8E,10E,14Z)-trienoyl-CoA + NAD+ -> 3,5-dioxo-12(R)-hydroxy-eicosa-(8E,10E,14Z)-trienoyl-CoA + H+ + NADH  (peroxisome)
   Genes: ACAA1 and EHHADH and HSD17B4
   Evidence: PMID 7649996
   MetaNetX MNXR103877

91. MAR01168, EC 2.3.1.16
   3,5-dioxo-12(R)-hydroxy-eicosa-(8E,10E,14Z)-trienoyl-CoA + CoA -> 3-oxo-10(R)-hydroxy-octadeca-(6E,8E,12Z)-trienoyl-CoA + acetyl-CoA  (peroxisome)
   Genes: ACAA1 and MYO5B
   Evidence: PMID 7649996
   MetaNetX MNXR103875

92. MAR01171, EC 3.1.2.2
   3-oxo-10(R)-hydroxy-octadeca-(6E,8E,12Z)-trienoyl-CoA + H2O -> 3-oxo-10(R)-hydroxy-octadeca-(6E,8E,12Z)-trienoate + CoA + H+  (peroxisome)
   Genes: ACOT7 or ACOT2 or BAAT or ACOT4 or ACOT1 or ACOT6
   Evidence: PMID 11673457
   MetaNetX MNXR103878

93. MAR01186
   5-oxo-(6E)-12-epi-LTB4 <-> 5-oxo-12-HETE  (cytosol)
   Evidence: PMID 1326548, 7929234

94. MAR01190, EC 1.1.1.184
   5-oxo-(6E)-12-epi-LTB4 + H+ + NADPH <-> 6-trans-12-epi-LTB4 + NADP+  (cytosol)
   Genes: DHRS4 or CBR1 or CBR3
   Evidence: PMID 9694844

95. MAR01191, EC 1.1.1.184
   5-oxo-(6E)-12-epi-LTB4 + H+ + NADPH <-> 6-trans-12-epi-LTB4 + NADP+  (mitochondria)
   Genes: DHRS4 or CBR1 or CBR3
   Evidence: PMID 9694844

96. MAR01192, EC 1.1.1.184
   5-oxo-(6E)-12-epi-LTB4 + H+ + NADPH <-> 6-trans-12-epi-LTB4 + NADP+  (peroxisome)
   Genes: DHRS4 or CBR1 or CBR3
   Evidence: PMID 9694844

97. MAR01193, EC 1.14.14.1
   5-oxo-(6E)-12-epi-LTB4 + H+ + NADPH <-> 6,7-dihydro-5-oxo-12-epi-LTB4 + NADP+  (cytosol)
   Genes: CYP3A43 or CYP2D6 or CYP3A5 or CYP2C18 or CYP2E1 or CYP2J2 or CYP19A1 or CYP1B1 or CYP2C9 or CYP2C8 or CYP1A1 or CYP1A2 or CYP4B1 or CYP2U1 or CYP3A4 or CYP3A7 or CYP2C19 or CYP2S1 or CYP4F11 or CYP4Z1 or CYP4F12 or CYP4X1 or CYP4F8 or CYP2B6 or CYP2F1 or CYP2A13 or CYP2A7 or CYP2A6 or CYP3A7-CYP3A51P
   Evidence: PMID 9694844

98. MAR01197
   6,7-dihydro-12-epi-LTB4 + NADP+ <-> 6,7-dihydro-5-oxo-12-epi-LTB4 + H+ + NADPH  (cytosol)

99. MAR01200, EC 6.2.1.3
   5-oxo-12(S)-hydroxy-eicosa-(8E,10E,14Z)-trienoyl-CoA + AMP + PPi <-> 6,7-dihydro-5-oxo-12-epi-LTB4 + ATP + CoA  (cytosol)
   Genes: ACSL4 or ACSBG1 or ACSL3 or ACSBG2 or SLC27A2 or ACSL1 or ACSL6 or ACSL5 or MEIKIN
   Evidence: PMID 9784915
   MetaNetX MNXR103884

100. MAR01194, EC 1.14.14.1
   5-oxo-(6E)-12-epi-LTB4 + H+ + NADPH <-> 6,7-dihydro-5-oxo-12-epi-LTB4 + NADP+  (mitochondria)
   Genes: CYP3A43 or CYP2D6 or CYP3A5 or CYP2C18 or CYP2E1 or CYP2J2 or CYP19A1 or CYP1B1 or CYP2C9 or CYP2C8 or CYP1A1 or CYP1A2 or CYP4B1 or CYP2U1 or CYP3A4 or CYP3A7 or CYP2C19 or CYP2S1 or CYP4F11 or CYP4Z1 or CYP4F12 or CYP4X1 or CYP4F8 or CYP2B6 or CYP2F1 or CYP2A13 or CYP2A7 or CYP2A6 or CYP3A7-CYP3A51P
   Evidence: PMID 9694844

101. MAR01198
   6,7-dihydro-12-epi-LTB4 + NADP+ <-> 6,7-dihydro-5-oxo-12-epi-LTB4 + H+ + NADPH  (mitochondria)

102. MAR01201, EC 6.2.1.3
   5-oxo-12(S)-hydroxy-eicosa-(8E,10E,14Z)-trienoyl-CoA + AMP + PPi <-> 6,7-dihydro-5-oxo-12-epi-LTB4 + ATP + CoA  (mitochondria)
   Genes: ACSL4 or ACSBG1 or ACSL3 or ACSBG2 or SLC27A2 or ACSL1 or ACSL6 or ACSL5 or MEIKIN
   Evidence: PMID 9784915
   MetaNetX MNXR103884

103. MAR01195, EC 1.14.14.1
   5-oxo-(6E)-12-epi-LTB4 + H+ + NADPH <-> 6,7-dihydro-5-oxo-12-epi-LTB4 + NADP+  (endoplasmic reticulum)
   Genes: CYP3A43 or CYP2D6 or CYP3A5 or CYP2C18 or CYP2E1 or CYP2J2 or CYP19A1 or CYP1B1 or CYP2C9 or CYP2C8 or CYP1A1 or CYP1A2 or CYP4B1 or CYP2U1 or CYP3A4 or CYP3A7 or CYP2C19 or CYP2S1 or CYP4F11 or CYP4Z1 or CYP4F12 or CYP4X1 or CYP4F8 or CYP2B6 or CYP2F1 or CYP2A13 or CYP2A7 or CYP2A6 or CYP3A7-CYP3A51P
   Evidence: PMID 9694844

104. MAR01202, EC 6.2.1.3
   5-oxo-12(S)-hydroxy-eicosa-(8E,10E,14Z)-trienoyl-CoA + AMP + PPi <-> 6,7-dihydro-5-oxo-12-epi-LTB4 + ATP + CoA  (endoplasmic reticulum)
   Genes: ACSL4 or ACSBG1 or ACSL3 or ACSBG2 or SLC27A2 or ACSL1 or ACSL6 or ACSL5 or MEIKIN
   Evidence: PMID 9784915
   MetaNetX MNXR103884

105. MAR01196, EC 1.14.14.1
   5-oxo-(6E)-12-epi-LTB4 + H+ + NADPH <-> 6,7-dihydro-5-oxo-12-epi-LTB4 + NADP+  (peroxisome)
   Genes: CYP3A43 or CYP2D6 or CYP3A5 or CYP2C18 or CYP2E1 or CYP2J2 or CYP19A1 or CYP1B1 or CYP2C9 or CYP2C8 or CYP1A1 or CYP1A2 or CYP4B1 or CYP2U1 or CYP3A4 or CYP3A7 or CYP2C19 or CYP2S1 or CYP4F11 or CYP4Z1 or CYP4F12 or CYP4X1 or CYP4F8 or CYP2B6 or CYP2F1 or CYP2A13 or CYP2A7 or CYP2A6 or CYP3A7-CYP3A51P
   Evidence: PMID 9694844

106. MAR01199
   6,7-dihydro-12-epi-LTB4 + NADP+ <-> 6,7-dihydro-5-oxo-12-epi-LTB4 + H+ + NADPH  (peroxisome)

107. MAR01203, EC 6.2.1.3
   5-oxo-12(S)-hydroxy-eicosa-(8E,10E,14Z)-trienoyl-CoA + AMP + PPi <-> 6,7-dihydro-5-oxo-12-epi-LTB4 + ATP + CoA  (peroxisome)
   Genes: ACSL4 or ACSBG1 or ACSL3 or ACSBG2 or SLC27A2 or ACSL1 or ACSL6 or ACSL5 or MEIKIN
   Evidence: PMID 9784915
   MetaNetX MNXR103884

108. MAR01204, EC 1.3.3.6
   5-oxo-12(S)-hydroxy-eicosa-(8E,10E,14Z)-trienoyl-CoA + O2 -> 5-oxo-12(S)-hydroxy-eicosa-(2E,8E,10E,14Z)-tetraenoyl-CoA + H2O2  (mitochondria)
   Genes: ACOX3 or ACOX1
   Evidence: PMID 7649996
   MetaNetX MNXR103880

109. MAR01206, EC 4.2.1.17
   5-oxo-12(S)-hydroxy-eicosa-(2E,8E,10E,14Z)-tetraenoyl-CoA + H2O -> 3(S),12(S)-dihydroxy-5-oxo-eicosa-(8E,10E,14Z)-trienoyl-CoA  (mitochondria)
   Genes: HADHA and EHHADH and ECHS1
   Evidence: PMID 7649996
   MetaNetX MNXR103883

110. MAR01208, EC 1.1.1.35, 1.1.1.211
   3(S),12(S)-dihydroxy-5-oxo-eicosa-(8E,10E,14Z)-trienoyl-CoA + NAD+ -> 3,5-dioxo-12(S)-hydroxy-eicosa-(8E,10E,14Z)-trienoyl-CoA + H+ + NADH  (mitochondria)
   Genes: HSD17B10 and HADHA and HADH
   Evidence: PMID 7649996
   MetaNetX MNXR103879

111. MAR01210, EC 2.3.1.16, 1.1.1.211
   3,5-dioxo-12(S)-hydroxy-eicosa-(8E,10E,14Z)-trienoyl-CoA + CoA -> 3-oxo-10(S)-hydroxy-octadeca-(6E,8E,12Z)-trienoyl-CoA + acetyl-CoA  (mitochondria)
   Genes: HADHA and HADHB and ACAA2
   Evidence: PMID 7649996
   MetaNetX MNXR103881

112. MAR01212, EC 3.1.2.2
   3-oxo-10(S)-hydroxy-octadeca-(6E,8E,12Z)-trienoyl-CoA + H2O -> 3-oxo-10(S)-hydroxy-octadeca-(6E,8E,12Z)-trienoate + CoA + H+  (mitochondria)
   Genes: ACOT7 or ACOT2 or BAAT or ACOT4 or ACOT1 or ACOT6
   Evidence: PMID 11673457
   MetaNetX MNXR103882

113. MAR01205, EC 1.3.3.6
   5-oxo-12(S)-hydroxy-eicosa-(8E,10E,14Z)-trienoyl-CoA + O2 -> 5-oxo-12(S)-hydroxy-eicosa-(2E,8E,10E,14Z)-tetraenoyl-CoA + H2O2  (peroxisome)
   Genes: ACOX3 or ACOX1
   Evidence: PMID 7649996
   MetaNetX MNXR103880

114. MAR01207, EC 4.2.1.17
   5-oxo-12(S)-hydroxy-eicosa-(2E,8E,10E,14Z)-tetraenoyl-CoA + H2O -> 3(S),12(S)-dihydroxy-5-oxo-eicosa-(8E,10E,14Z)-trienoyl-CoA  (peroxisome)
   Genes: HADHA and EHHADH and ECI1 and ECI2
   Evidence: PMID 7649996
   MetaNetX MNXR103883

115. MAR01209, EC 1.1.1.35, 1.1.1.211
   3(S),12(S)-dihydroxy-5-oxo-eicosa-(8E,10E,14Z)-trienoyl-CoA + NAD+ -> 3,5-dioxo-12(S)-hydroxy-eicosa-(8E,10E,14Z)-trienoyl-CoA + H+ + NADH  (peroxisome)
   Genes: ACAA1 and EHHADH and HSD17B4
   Evidence: PMID 7649996
   MetaNetX MNXR103879

116. MAR01211, EC 2.3.1.16
   3,5-dioxo-12(S)-hydroxy-eicosa-(8E,10E,14Z)-trienoyl-CoA + CoA -> 3-oxo-10(S)-hydroxy-octadeca-(6E,8E,12Z)-trienoyl-CoA + acetyl-CoA  (peroxisome)
   Genes: ACAA1 and MYO5B
   Evidence: PMID 7649996
   MetaNetX MNXR103881

117. MAR01213, EC 3.1.2.2
   3-oxo-10(S)-hydroxy-octadeca-(6E,8E,12Z)-trienoyl-CoA + H2O -> 3-oxo-10(S)-hydroxy-octadeca-(6E,8E,12Z)-trienoate + CoA + H+  (peroxisome)
   Genes: ACOT7 or ACOT2 or BAAT or ACOT4 or ACOT1 or ACOT6
   Evidence: PMID 11673457
   MetaNetX MNXR103882

118. MAR01245, EC 1.1.1.184
   20-COOH-10,11-dihydro-LTB4 + NADP+ -> 20-COOH-LTB4 + H+ + NADPH  (mitochondria)
   Genes: DHRS4 or CBR1 or CBR3
   Evidence: PMID 9862787, 8847485
   MetaNetX MNXR103987

119. MAR01133, EC 1.2.1.3
   20-COOH-LTB4 + 2 H+ + NADH -> 20-oxo-LTB4 + H2O + NAD+  (mitochondria)
   Genes: ALDH3A2 or ALDH2 or ALDH1B1 or ALDH9A1 or ALDH7A1
   Evidence: PMID 9799565, 9862787, 11368003
   MetaNetX MNXR103766 Closed in the default model.

120. MAR01247
   20-COOH-LTB4 + CoA + FAD + H2O + NAD+ -> 18-COOH-LTB4 + acetyl-CoA + FADH2 + H+ + NADH  (mitochondria)

121. MAR01249, EC 6.2.1.3
   20-COOH-LTB4 + ATP + CoA <-> 20-CoA-20-oxo-LTB4 + AMP + PPi  (mitochondria)
   Genes: ACSL4 or ACSBG1 or ACSL3 or ACSBG2 or SLC27A2 or ACSL1 or ACSL6 or ACSL5 or MEIKIN
   Evidence: PMID 9784915
   MetaNetX MNXR103965

122. MAR01253, EC 1.3.3.6
   20-CoA-20-oxo-LTB4 + O2 -> (18E)-20-oxo-20-CoA-LTB4 + H2O2  (mitochondria)
   Genes: ACOX3 or ACOX1
   Evidence: PMID 12054595
   MetaNetX MNXR103964

123. MAR01255, EC 4.2.1.17
   (18E)-20-oxo-20-CoA-LTB4 + H2O -> 20-CoA-20-oxo-18r-hydroxy-LTB4  (mitochondria)
   Genes: HADHA and EHHADH and ECHS1
   Evidence: PMID 12054595
   MetaNetX MNXR103966

124. MAR01257, EC 1.1.1.35, 1.1.1.211
   20-CoA-20-oxo-18r-hydroxy-LTB4 + NAD+ -> 18,20-dioxo-20-CoA-LTB4 + H+ + NADH  (mitochondria)
   Genes: HSD17B10 and HADHA and HADH
   Evidence: PMID 12054595
   MetaNetX MNXR103967

125. MAR01259, EC 2.3.1.16, 1.1.1.211
   18,20-dioxo-20-CoA-LTB4 + CoA -> 18-CoA-18-oxo-dinor-LTB4 + acetyl-CoA  (mitochondria)
   Genes: HADHA and HADHB and ACAA2
   Evidence: PMID 12054595
   MetaNetX MNXR103962

126. MAR01261, EC 3.1.2.2
   18-CoA-18-oxo-dinor-LTB4 + H2O -> CoA + H+ + omega-carboxy-trinor-LTB4  (mitochondria)
   Genes: ACOT7 or ACOT2 or BAAT or ACOT4 or ACOT1 or ACOT6
   Evidence: PMID 11673457
   MetaNetX MNXR103963

127. MAR01246, EC 1.1.1.184
   20-COOH-10,11-dihydro-LTB4 + NADP+ -> 20-COOH-LTB4 + H+ + NADPH  (peroxisome)
   Genes: DHRS4 or CBR1 or CBR3
   Evidence: PMID 9862787, 8847485
   MetaNetX MNXR103987 Closed in the default model.

128. MAR01251, EC 6.2.1.3
   20-COOH-LTB4 + ATP + CoA <-> 20-CoA-20-oxo-LTB4 + AMP + PPi  (peroxisome)
   Genes: ACSL4 or ACSBG1 or ACSL3 or ACSBG2 or SLC27A2 or ACSL1 or ACSL6 or ACSL5 or MEIKIN
   Evidence: PMID 9784915
   MetaNetX MNXR103965

129. MAR01254, EC 1.3.3.6
   20-CoA-20-oxo-LTB4 + O2 -> (18E)-20-oxo-20-CoA-LTB4 + H2O2  (peroxisome)
   Genes: ACOX3 or ACOX1
   Evidence: PMID 12054595
   MetaNetX MNXR103964

130. MAR01256, EC 4.2.1.17
   (18E)-20-oxo-20-CoA-LTB4 + H2O -> 20-CoA-20-oxo-18r-hydroxy-LTB4  (peroxisome)
   Genes: HADHA and EHHADH and ECI1 and ECI2
   Evidence: PMID 12054595
   MetaNetX MNXR103966

131. MAR01258, EC 1.1.1.35, 1.1.1.211
   20-CoA-20-oxo-18r-hydroxy-LTB4 + NAD+ -> 18,20-dioxo-20-CoA-LTB4 + H+ + NADH  (peroxisome)
   Genes: ACAA1 and EHHADH and HSD17B4
   Evidence: PMID 12054595
   MetaNetX MNXR103967

132. MAR01260, EC 2.3.1.16
   18,20-dioxo-20-CoA-LTB4 + CoA -> 18-CoA-18-oxo-dinor-LTB4 + acetyl-CoA  (peroxisome)
   Genes: ACAA1 and MYO5B
   Evidence: PMID 12054595
   MetaNetX MNXR103962

133. MAR01262, EC 3.1.2.2
   18-CoA-18-oxo-dinor-LTB4 + H2O -> CoA + H+ + omega-carboxy-trinor-LTB4  (peroxisome)
   Genes: ACOT7 or ACOT2 or BAAT or ACOT4 or ACOT1 or ACOT6
   Evidence: PMID 11673457
   MetaNetX MNXR103963

134. MAR01250, EC 6.2.1.3
   20-COOH-LTB4 + ATP + CoA -> 20-CoA-20-oxo-LTB4 + AMP + PPi  (endoplasmic reticulum)
   Genes: ACSL4 or ACSBG1 or ACSL3 or ACSBG2 or SLC27A2 or ACSL1 or ACSL6 or ACSL5 or MEIKIN
   Evidence: PMID 9784915
   MetaNetX MNXR103965 Closed in the default model.

135. MAR01263, EC 6.2.1.3
   10,11-dihydro-LTB4-CoA + AMP + PPi -> 10,11-dihydro-LTB4 + ATP + CoA  (cytosol)
   Genes: ACSL4 or ACSBG1 or ACSL3 or ACSBG2 or SLC27A2 or ACSL1 or ACSL6 or ACSL5 or MEIKIN
   Evidence: PMID 9784915
   MetaNetX MNXR103910 Closed in the default model.

136. MAR01264, EC 6.2.1.3
   10,11-dihydro-LTB4-CoA + AMP + PPi -> 10,11-dihydro-LTB4 + ATP + CoA  (mitochondria)
   Genes: ACSL4 or ACSBG1 or ACSL3 or ACSBG2 or SLC27A2 or ACSL1 or ACSL6 or ACSL5 or MEIKIN
   Evidence: PMID 9784915
   MetaNetX MNXR103911 Closed in the default model.

137. MAR01265, EC 6.2.1.3
   10,11-dihydro-LTB4-CoA + AMP + PPi -> 10,11-dihydro-LTB4 + ATP + CoA  (endoplasmic reticulum)
   Genes: ACSL4 or ACSBG1 or ACSL3 or ACSBG2 or SLC27A2 or ACSL1 or ACSL6 or ACSL5 or MEIKIN
   Evidence: PMID 9784915
   MetaNetX MNXR103911 Closed in the default model.

138. MAR01235, EC 1.14.13.30
   10,11-dihydro-LTB4 + H+ + NADPH + O2 -> 20-OH-10,11-dihydro-LTB4 + H2O + NADP+  (endoplasmic reticulum)
   Genes: CYP4F11 or CYP4F22 or CYP4F2 or CYP4F8 or CYP4F3
   Evidence: PMID 9862787, 8244977
   MetaNetX MNXR103902 Closed in the default model.

139. MAR01237, EC 1.14.13.30
   20-OH-10,11-dihydro-LTB4 + H+ + NADPH + O2 -> 10,11-dihydro-20-dihydroxy-LTB4 + H2O + NADP+  (endoplasmic reticulum)
   Genes: CYP4F11 or CYP4F22 or CYP4F2 or CYP4F8 or CYP4F3
   Evidence: PMID 9862787, 8244977
   MetaNetX MNXR103904 Closed in the default model.

140. MAR01239, EC 1.14.13.30
   10,11-dihydro-20-dihydroxy-LTB4 + H+ + NADPH + O2 -> 10,11-dihydro-20-trihydroxy-LTB4 + H2O + NADP+  (endoplasmic reticulum)
   Genes: CYP4F11 or CYP4F22 or CYP4F2 or CYP4F8 or CYP4F3
   Evidence: PMID 9862787, 8244977
   MetaNetX MNXR103903 Closed in the default model.

141. MAR01266, EC 6.2.1.3
   10,11-dihydro-LTB4-CoA + AMP + PPi -> 10,11-dihydro-LTB4 + ATP + CoA  (peroxisome)
   Genes: ACSL4 or ACSBG1 or ACSL3 or ACSBG2 or SLC27A2 or ACSL1 or ACSL6 or ACSL5 or MEIKIN
   Evidence: PMID 9784915
   MetaNetX MNXR103911 Closed in the default model.

142. MAR01270, EC 1.3.3.6
   10,11-dihydro-LTB4-CoA + O2 -> 5(S),12(R)-dihydroxy-eicosa-2,8-trans-6,14-cis-tetraenoyl-CoA + H2O2  (mitochondria)
   Genes: ACOX3 or ACOX1
   Evidence: PMID 11368003, 9862787
   MetaNetX MNXR103909

143. MAR01272, EC 4.2.1.17
   5(S),12(R)-dihydroxy-eicosa-2,8-trans-6,14-cis-tetraenoyl-CoA + H2O -> 3(S),5(S),12(R)-trihydroxy-eicosa-8-trans-6,14-cis-trienoyl-CoA  (mitochondria)
   Genes: HADHA and EHHADH and ECHS1
   Evidence: PMID 11368003, 9862787
   MetaNetX MNXR103912

144. MAR01274, EC 1.1.1.35, 1.1.1.211
   3(S),5(S),12(R)-trihydroxy-eicosa-8-trans-6,14-cis-trienoyl-CoA + NAD+ -> 3-oxo-5(S),12(R)-dihydroxy-eicosa-8-trans-6,14-cis-trienoyl-CoA + H+ + NADH  (mitochondria)
   Genes: HSD17B10 and HADHA and HADH
   Evidence: PMID 11368003, 9862787
   MetaNetX MNXR103913

145. MAR01276, EC 2.3.1.16, 1.1.1.211
   3-oxo-5(S),12(R)-dihydroxy-eicosa-8-trans-6,14-cis-trienoyl-CoA + CoA -> 3(S),10(R)-OH-octadeca-6-trans-4,12-cis-trienoyl-CoA + acetyl-CoA  (mitochondria)
   Genes: HADHA and HADHB and ACAA2
   Evidence: PMID 9862787, 11368003
   MetaNetX MNXR103907

146. MAR01278, EC 3.1.2.2
   3(S),10(R)-OH-octadeca-6-trans-4,12-cis-trienoyl-CoA + H2O -> 3(S),10(R)-OH-octadeca-6-trans-4,12-cis-trienoate + CoA + H+  (mitochondria)
   Genes: ACOT7 or ACOT2 or BAAT or ACOT4 or ACOT1 or ACOT6
   Evidence: PMID 11673457
   MetaNetX MNXR103908

147. MAR01271, EC 1.3.3.6
   10,11-dihydro-LTB4-CoA + O2 -> 5(S),12(R)-dihydroxy-eicosa-2,8-trans-6,14-cis-tetraenoyl-CoA + H2O2  (peroxisome)
   Genes: ACOX3 or ACOX1
   Evidence: PMID 11368003, 9862787
   MetaNetX MNXR103909

148. MAR01273, EC 4.2.1.17
   5(S),12(R)-dihydroxy-eicosa-2,8-trans-6,14-cis-tetraenoyl-CoA + H2O -> 3(S),5(S),12(R)-trihydroxy-eicosa-8-trans-6,14-cis-trienoyl-CoA  (peroxisome)
   Genes: HADHA and EHHADH and ECI1 and ECI2
   Evidence: PMID 11368003, 9862787
   MetaNetX MNXR103912

149. MAR01275, EC 1.1.1.35, 1.1.1.211
   3(S),5(S),12(R)-trihydroxy-eicosa-8-trans-6,14-cis-trienoyl-CoA + NAD+ -> 3-oxo-5(S),12(R)-dihydroxy-eicosa-8-trans-6,14-cis-trienoyl-CoA + H+ + NADH  (peroxisome)
   Genes: ACAA1 and EHHADH and HSD17B4
   Evidence: PMID 11368003, 9862787
   MetaNetX MNXR103913

150. MAR01277, EC 2.3.1.16
   3-oxo-5(S),12(R)-dihydroxy-eicosa-8-trans-6,14-cis-trienoyl-CoA + CoA -> 3(S),10(R)-OH-octadeca-6-trans-4,12-cis-trienoyl-CoA + acetyl-CoA  (peroxisome)
   Genes: ACAA1 and MYO5B
   Evidence: PMID 9862787, 11368003
   MetaNetX MNXR103907

151. MAR01279, EC 3.1.2.2
   3(S),10(R)-OH-octadeca-6-trans-4,12-cis-trienoyl-CoA + H2O -> 3(S),10(R)-OH-octadeca-6-trans-4,12-cis-trienoate + CoA + H+  (peroxisome)
   Genes: ACOT7 or ACOT2 or BAAT or ACOT4 or ACOT1 or ACOT6
   Evidence: PMID 11673457
   MetaNetX MNXR103908

152. MAR01285
   10,11-dihydro-12-epi-LTB4 -> 10,11-dihydro-LTB4  (cytosol)
   Evidence: PMID 9862787, 8244977
   MetaNetX MNXR103899 Closed in the default model.

153. MAR01287, EC 1.14.13.34
   H+ + leukotriene E4 + NADPH + O2 -> 20-hydroxy-LTE4 + H2O + NADP+  (peroxisome)
   Evidence: PMID 12054595
   KEGG R04256; MetaNetX MNXR103956, MNXR108763

154. MAR01288, EC 1.1.1.1
   20-hydroxy-LTE4 + NAD+ -> 20-oxo-LTE4 + H+ + NADH  (peroxisome)
   Genes: ADHFE1 or ADH6 or ADH1A or ADH7 or ADH1B or ADH5 or ADH4 or ADH1C
   Evidence: PMID 12054595
   MetaNetX MNXR103957

155. MAR01289, EC 1.2.1.3
   20-oxo-LTE4 + H2O + NAD+ -> 20-COOH-LTE4 + 2 H+ + NADH  (peroxisome)
   Genes: ALDH3A2 or ALDH2 or ALDH1B1 or ALDH9A1 or ALDH7A1
   Evidence: PMID 12054595
   MetaNetX MNXR103958

156. MAR01290, EC 6.2.1.3
   20-COOH-LTE4-CoA + AMP + PPi <-> 20-COOH-LTE4 + ATP + CoA  (peroxisome)
   Genes: ACSL4 or ACSBG1 or ACSL3 or ACSBG2 or SLC27A2 or ACSL1 or ACSL6 or ACSL5 or MEIKIN
   Evidence: PMID 9784915
   MetaNetX MNXR103979

157. MAR01291, EC 1.3.3.6
   20-COOH-LTE4-CoA + O2 -> (18E)-20-oxo-20-CoA-LTE4 + H2O2  (peroxisome)
   Genes: ACOX3 or ACOX1
   Evidence: PMID 12054595
   MetaNetX MNXR103978

158. MAR01292, EC 4.2.1.17
   (18E)-20-oxo-20-CoA-LTE4 + H2O -> 18(R)-hydroxy-20-oxo-20-CoA-LTE4  (peroxisome)
   Genes: HADHA and EHHADH and ECI1 and ECI2
   Evidence: PMID 12054595
   MetaNetX MNXR103980

159. MAR01293, EC 1.1.1.35, 1.1.1.211
   18(R)-hydroxy-20-oxo-20-CoA-LTE4 + NAD+ -> 20-COOH-18-oxo-LTE4-CoA + H+ + NADH  (peroxisome)
   Genes: ACAA1 and EHHADH and HSD17B4
   Evidence: PMID 12054595, 12054595
   MetaNetX MNXR103974

160. MAR01294, EC 2.3.1.16
   20-COOH-18-oxo-LTE4-CoA + CoA -> acetyl-CoA + omega-COOH-dinor-LTE4-CoA  (peroxisome)
   Genes: ACAA1 and MYO5B
   Evidence: PMID 12054595
   MetaNetX MNXR103977

161. MAR01295, EC 3.1.2.2
   18-COOH-LTE4 + CoA + H+ <-> H2O + omega-COOH-dinor-LTE4-CoA  (peroxisome)
   Genes: ACOT7 or ACOT2 or BAAT or ACOT4 or ACOT1 or ACOT6
   Evidence: PMID 11673457
   MetaNetX MNXR103976

162. MAR01296, EC 1.3.3.6
   O2 + omega-COOH-dinor-LTE4-CoA -> 18-COOH-(16E)-dinor-LTE5-CoA + H2O2  (peroxisome)
   Genes: ACAA1 or ACOX3 or ACOX1 or ACOX2
   Evidence: PMID 12054595
   MetaNetX MNXR103981

163. MAR01297, EC 1.3.1.34
   18-COOH-(15E)-dinor-LTE4-CoA + NADP+ <-> 18-COOH-(16E)-dinor-LTE5-CoA + H+ + NADPH  (peroxisome)
   Genes: DECR1 or DECR2
   Evidence: PMID 12054595
   MetaNetX MNXR103982

164. MAR01298, EC 5.3.3.8
   16e-18-oxo-18-CoA-dinor-LTE4 <-> 18-COOH-(15E)-dinor-LTE4-CoA  (peroxisome)
   Genes: HADHA and EHHADH and ECI1 and ECI2
   Evidence: PMID 12054595

165. MAR01299, EC 4.2.1.17
   16e-18-oxo-18-CoA-dinor-LTE4 + H2O -> 16(S)-hydroxy-18-oxo-18-CoA-LTE4  (peroxisome)
   Genes: HADHA and EHHADH and ECI1 and ECI2
   Evidence: PMID 12054595
   MetaNetX MNXR103983

166. MAR01300, EC 1.1.1.35, 1.1.1.211
   16(S)-hydroxy-18-oxo-18-CoA-LTE4 + NAD+ -> 16,18-oxo-18-CoA-dinor-LTE4 + H+ + NADH  (peroxisome)
   Genes: ACAA1 and EHHADH and HSD17B4
   Evidence: PMID 12054595, 12054595
   MetaNetX MNXR103975

167. MAR01301, EC 2.3.1.16
   16e-18-oxo-18-CoA-dinor-LTE4 + CoA + H2O -> acetyl-CoA + 5 H+ + omega-COOH-tetranor-LTE3-CoA  (peroxisome)
   Genes: ACAA1 and MYO5B

168. MAR01303, EC 1.3.3.6
   3 H+ + O2 + omega-COOH-tetranor-LTE3-CoA -> (13E)-tetranor-16-oxo-16-CoA-LTE4 + H2O2  (peroxisome)
   Genes: ACOX3 or ACOX1

169. MAR01304, EC 3.1.2.2
   (13E)-tetranor-16-oxo-16-CoA-LTE4 + H2O -> (13E)-tetranor-16-carboxy-LTE4 + CoA + H+  (peroxisome)
   Genes: ACOT7 or ACOT2 or BAAT or ACOT4 or ACOT1 or ACOT6
   Evidence: PMID 11673457
   MetaNetX MNXR103984